Generated by homology with MetaCyc database (JunGeng/Microbiota-D3): UMP biosynthesis III
Organism: Dorea longicatena DSM 13814
4 reactions and 7 genes.

- (S)-dihydroorotate + H2O <-> N-carbamoyl-L-aspartate + H+ in the system. dihydroorotase;dihydrooratase (EC 3.5.2.3), encoded by NQ508_RS03535.
- 2 ATP + L-glutamine + hydrogencarbonate + H2O -> 2 ADP + carbamoyl phosphate + L-glutamate + 2 H+ + phosphate in the system. carbamoyl phosphate synthase;carbamoyl-phosphate synthetase;carbamoyl phosphate synthetase;glutamine-dependent carbamoyl-phosphate synthase;carbamoyl-phosphate synthase (glutamine-hydrolysing) (EC 6.3.5.5), encoded by carB or NQ508_RS06065.
- (S)-dihydroorotate + NAD+ -> NADH + orotate + H+ in the system. dihydroorotate dehydrogenase (EC 1.3.1.14), encoded by NQ508_RS06890 or NQ508_RS09620 or NQ508_RS09625.
- orotidine 5'-phosphate + diphosphate <-> orotate + 5-phospho-alpha-D-ribose 1-diphosphate in the system. orotate phosphoribosyltransferase (EC 2.4.2.10), encoded by pyrE.

Genes: NQ508_RS03535, carB, NQ508_RS06065, NQ508_RS06890, NQ508_RS09620, NQ508_RS09625, pyrE